A KEGG organism pathway
Organism: Peribacillus sp. S4 (Prokaryotes > Bacteria > Bacilli > Peribacillus)
The steps and any description are KEGG's general ones. This genome's genes are matched to them by orthology.
Only part of this genome's gene assignments is listed here.

Reactions
* L-Methionine => S-Adenosyl-L-methionine. Orthophosphate + Diphosphate + S-Adenosyl-L-methionine <=> ATP + L-Methionine + H2O (R00177, EC 2.5.1.6). Catalysed by S-adenosylmethionine synthetase: metK (ACJ9PY_23740).
* 3-Dehydroshikimate => 3,5-Dehydroshikimate. 3-Dehydroshikimate + NADP+ <=> 3,5-Dehydroshikimate + NADPH + H+ (R12885, EC 1.1.1.25). Catalysed by shikimate dehydrogenase: aroE (ACJ9PY_17950).

This pathway is Biosynthesis of various plant secondary metabolites - Peribacillus sp. S4.
KEGG pathway pers00999
Class: Metabolism > Biosynthesis of other secondary metabolites
